agita_genomic (mishakula-group/Dechloromonas_agitata_GSM): Transport, Mitochondrial
Organism: an organism or community that the file does not name
7 reactions and 4 genes.
The model file names no subsystems; reactions are grouped by the subsystem or pathway that their identifiers have in BiGG, VMH, KEGG or MetaCyc, so a group may be only a fragment of its pathway.

reaction | equation | compartment | EC | gene rule | PMID
Inorganic phosphate transporter | H+ [periplasm] + Phosphate [periplasm] ⇌ H+-c0 [cytosol] + Phosphate-c0 [cytosol] | several | - | NZ_KI912532_1_227622_229166 or NZ_KI912532_1_2662554_2664074 or NZ_KI912532_1_3410061_3409099 | -
Lysine transporter | H+-e0 [extracellular] + L-Lysine-e0 [extracellular] ⇌ H+-c0 [cytosol] + L-Lysine-c0 [cytosol] | several | - | NZ_KI912532_1_1491536_1490001 | -
TRANS-RXNBWI-115637.ce.maizeexp.TYR_TYR | H+-e0 [extracellular] + L-Tyrosine-e0 [extracellular] ⇌ H+-c0 [cytosol] + L-Tyrosine-c0 [cytosol] | several | - | - | -
TRANS-RXNBWI-115637.ce.maizeexp.ASN_ASN | L-Asparagine-e0 [extracellular] + H+-e0 [extracellular] ⇌ L-Asparagine-c0 [cytosol] + H+-c0 [cytosol] | several | - | - | -
TRANS-RXNBWI-115637.ce.maizeexp.GLY_GLY | Glycine-e0 [extracellular] + H+-e0 [extracellular] ⇌ Glycine-c0 [cytosol] + H+-c0 [cytosol] | several | - | - | -
TRANS-RXNBWI-115637.ce.maizeexp.THR_THR | H+-e0 [extracellular] + L-Threonine-e0 [extracellular] ⇌ H+-c0 [cytosol] + L-Threonine-c0 [cytosol] | several | - | - | -
TRANS-RXNBWI-115637.ce.maizeexp.SER_SER | H+-e0 [extracellular] + L-Serine-e0 [extracellular] ⇌ H+-c0 [cytosol] + L-Serine-c0 [cytosol] | several | - | - | -

Genes: NZ_KI912532_1_227622_229166, NZ_KI912532_1_2662554_2664074, NZ_KI912532_1_3410061_3409099, NZ_KI912532_1_1491536_1490001